Exchange and demand reactions in Lacticaseibacillus casei
Subsystem of Lactobacillus casei strain B900021 (Tjmoutinho/Lactobacillus), a genome-scale metabolic model of Lacticaseibacillus casei. It holds 105 reactions.

Boundary reactions, extracellular, both ways: H+; L-methionine R-oxide; Pb; Glycine; L-alanylglycine; ala-L-Thr-L; ala-L-glu-L; Salicin; Cd2+; GLUM; D-Fructose; H2O; Cu2+; D-Mannitol; Cys-Gly; GLCN; NH3; hexanesulfonate; Fe2+; Maltose; Glycerol; Gly-Met; Phosphate; L-Methionine; Choline sulfate; Zn2+; Choline; ala-L-asp-L; Sucrose; Melibiose; ethanesulfonate; Dulcose; Taurine; Gly-Phe; D-Serine; L-Serine; Xylose; D-Methionine; N-Acetyl-D-glucosamine; Butyro-betaine; Gly-Cys; Ursin; LACT; XAN; Gly-Gln; Riboflavin; Amylotriose; Sorbitol; D-Alanine; Mg; D-Mannose; Thyminose; Isethionate; butanesulfonate; L-Lysine; BET; Gly-Tyr; fe3; Na+; Mn2+; Co2+; ARSENOBETAINE; L-Methionine S-oxide; Hg2+; Ala-Leu; L-Cysteate; gly-asp-L; D-Glucose; MOPS; TRHL; D-Ribose; crotonobetaine; Sulfoacetate; gly-pro-L; Maltohexaose; Gly-Leu; O2; gly-glu-L; methanesulfonate; Ala-Gln; Uracil; L-Glutamine; met-L-ala-L; gly-asn-L; K+; Ala-His; Thiamin; CELB; L-Inositol; CO2; Spermidine; Sulfate; Nicotinamide ribonucleotide; Folate; L-Isoleucine; Ca2+; Cl-; L-Arginine; L-Tryptophan; ocdca; Heme; L-Valine; Menaquinone 7; PAN.
Boundary reactions, cytosol, both ways: Biomass.